A KEGG organism pathway
Organism: Gordonia sp. JH63 (Prokaryotes > Bacteria > Actinomycetota > Gordonia)
The steps and any description are KEGG's general ones. This genome's genes are matched to them by orthology.

Reactions
  Formaldehyde => Formate. 2 Formaldehyde + H2O <=> Formate + Methanol (R00614, EC 1.2.98.1). Catalysed by formaldehyde dismutase / methanol dehydrogenase: mdo (GR168_09100).
  1,2-Dichloroethane => 2-Chloroethanol. 1,2-Dichloroethane + H2O <=> 2-Chloroethanol + Hydrochloric acid (R05284, EC 3.8.1.5). Catalysed by haloalkane dehalogenase: GR168_13940.
  Chloroacetaldehyde => Chloroacetic acid. Chloroacetaldehyde + NAD+ + H2O <=> Chloroacetic acid + NADH + H+ (R05286, EC 1.2.1.3). Catalysed by aldehyde dehydrogenase (NAD+): GR168_04440, GR168_07450, GR168_18125.
  Chloroacetic acid => Glycolate. Chloroacetic acid + H2O <=> Glycolate + Hydrochloric acid (R05287, EC 3.8.1.2). Catalysed by 2-haloacid dehalogenase: GR168_02490.
  trans-1,3-Dichloropropene => trans-3-Chloro-2-propene-1-ol. trans-1,3-Dichloropropene + H2O <=> trans-3-Chloro-2-propene-1-ol + Hydrochloric acid (R05367, EC 3.8.1.5). Catalysed by haloalkane dehalogenase: GR168_13940.
  trans-3-Chloro-2-propene-1-ol => trans-3-Chloroallyl aldehyde. trans-3-Chloro-2-propene-1-ol + NAD+ <=> trans-3-Chloroallyl aldehyde + NADH + H+ (R05233, EC 1.1.1.1). Catalysed by S-(hydroxymethyl)glutathione dehydrogenase / alcohol dehydrogenase: GR168_15065; alcohol dehydrogenase, propanol-preferring: GR168_12470.
  trans-3-Chloroallyl aldehyde => trans-3-Chloroacrylic acid. trans-3-Chloroallyl aldehyde + H2O <=> trans-3-Chloroacrylic acid + 2 H+ (R05237, EC 1.2.1.3). Catalysed by aldehyde dehydrogenase (NAD+): GR168_04440, GR168_07450, GR168_18125.
  cis-1,3-Dichloropropene => cis-3-Chloro-2-propene-1-ol. cis-1,3-Dichloropropene + H2O <=> cis-3-Chloro-2-propene-1-ol + Hydrochloric acid (R05368, EC 3.8.1.5). Catalysed by haloalkane dehalogenase: GR168_13940.
  cis-3-Chloro-2-propene-1-ol => cis-3-Chloroallyl aldehyde. cis-3-Chloro-2-propene-1-ol + NAD+ <=> cis-3-Chloroallyl aldehyde + NADH + H+ (R05234, EC 1.1.1.1). Catalysed by S-(hydroxymethyl)glutathione dehydrogenase / alcohol dehydrogenase: GR168_15065; alcohol dehydrogenase, propanol-preferring: GR168_12470.
  cis-3-Chloroallyl aldehyde => cis-3-Chloroacrylic acid. cis-3-Chloroallyl aldehyde + H2O <=> cis-3-Chloroacrylic acid + 2 H+ (R05238, EC 1.2.1.3). Catalysed by aldehyde dehydrogenase (NAD+): GR168_04440, GR168_07450, GR168_18125.

The pathway described above: Chloroalkane and chloroalkene degradation - Gordonia sp. JH63
KEGG pathway goj00625
Class: Metabolism > Xenobiotics biodegradation and metabolism
